Polyprenyl Metabolism in an organism or community that the file does not name
Subsystem of SRR9274690.asm1 (Gibbons-Lab/2021_microbiome_course_data), a genome-scale metabolic model of an organism or community that the file does not name. It holds 8 reactions and 3 genes.
The model file names no subsystems; reactions are grouped by the subsystem or pathway that their identifiers have in BiGG, VMH, KEGG or MetaCyc, so a group may be only a fragment of its pathway.

1. HMEDS
   2-C-methyl-D-erythritol 2,4-cyclodiphosphate + 2 Reduced ferredoxin => 2 Oxidized ferredoxin + H2O + Hmbpp c  (cytosol)
   Genes: k141_83_34

2. HMEDR
   2 H+ + Hmbpp c + NADH => H2O + Isopentenyl diphosphate + NAD+  (cytosol)
   Genes: k141_60_63

3. DCPDPS
   Farnesyl diphosphate + 7 Isopentenyl diphosphate => (E,E,E,E,E,E,E,Z,Z) Decaprenyl diphosphate + 7 Diphosphate  (cytosol)

4. UDPDPS2
   (E,E,E,E,E,E,E,Z,Z) Decaprenyl diphosphate + Isopentenyl diphosphate + H+ => Diphosphate + Undecaprenyl diphosphate  (cytosol)
   Genes: k141_83_31

5. Decaprenyl synthase (DPPS), EC 2.5.1.91
   Farnesyl diphosphate + 7 Isopentenyl diphosphate => All trans Decaprenyl diphosphate + 7 Diphosphate  (cytosol)
   Genes: k141_83_31

6. Undecaprenyl-diphosphate synthase (UDPDPS)
   All trans Decaprenyl diphosphate + Isopentenyl diphosphate + H+ => Diphosphate + Undecaprenyl diphosphate  (cytosol)
   Genes: k141_83_31

7. IPDPUDCT
   Geranylgeranyl diphosphate + 7 Isopentenyl diphosphate + H+ => 7 Diphosphate + Undecaprenyl diphosphate  (cytosol)
   Genes: k141_83_31

8. 2C-methyl-D-erythritol 2,4 cyclodiphosphate dehydratase (MECDPDH)
   2-C-methyl-D-erythritol 2,4-cyclodiphosphate + H+ => 1-hydroxy-2-methyl-2-(E)-butenyl 4-diphosphate + H2O  (cytosol)
   Genes: k141_83_34